Aromatic Compound degradation in an organism or community that the file does not name
Subsystem of SRR9274992.asm1 (Gibbons-Lab/2021_microbiome_course_data), a genome-scale metabolic model of an organism or community that the file does not name. It holds 3 reactions and 1 gene.
The model file names no subsystems; reactions are grouped by the subsystem or pathway that their identifiers have in BiGG, VMH, KEGG or MetaCyc, so a group may be only a fragment of its pathway.

- (Hydroxymethylphenyl)succinyl-CoA + Nicotinamide adenine dinucleotide <-> H+ + Nicotinamide adenine dinucleotide - reduced + O-Succinylbenzoyl-CoA in the cytosol. 2-[hydroxy(phenyl)methyl]-succinyl-CoA dehydrogenase, encoded by k141_53_40.
- Coenzyme A + 4 H+ + O-Succinylbenzoyl-CoA <-> Benzoyl-CoA + Succinyl-CoA in the cytosol. Benzoylsuccinyl-CoA thiolase, no gene assigned.
- Benzoate + 4 H+ + Succinyl-CoA <-> Benzoyl-CoA + Succinate in the cytosol. Succinyl:benzoate CoA transferase, no gene assigned.